SRR9205940.asm1 (Gibbons-Lab/2021_microbiome_course_data): Iron uptake and metabolism
Organism: an organism or community that the file does not name
8 reactions and 4 genes.
The model file names no subsystems; reactions are grouped by the subsystem or pathway that their identifiers have in BiGG, VMH, KEGG or MetaCyc, so a group may be only a fragment of its pathway.

1. Carboxymycobactin secretion  to periplasm
   Carboxymycobactin T (R=8 carbon, final carbon is carboxyl group) [cytosol] + H+ [periplasm] -> Carboxymycobactin T (R=8 carbon, final carbon is carboxyl group) [periplasm] + H+ [cytosol]

2. Carboxymycobactin secretion  to extracellular
   Carboxymycobactin T (R=8 carbon, final carbon is carboxyl group) [periplasm] + H+ [periplasm] -> Carboxymycobactin T (R=8 carbon, final carbon is carboxyl group) [extracellular space] + H+ [cytosol]

3. Iron transport from ferric dicitrate via ABC system  periplasm
   ATP [cytosol] + Fe(III)dicitrate [periplasm] + H2O [cytosol] -> ADP [cytosol] + Fe(III)dicitrate [cytosol] + H+ [cytosol] + Phosphate [cytosol]
   Genes: k141_25_17 and k141_85_35

4. Ferric dicitrate chelation
   2 Citrate + Iron (Fe3+) <-> Fe(III)dicitrate  (cytosol)
   Genes: none (spontaneous)

5. Ferrypioverdine  Pputida specific  Ton dependent transport
   Ferrypyoverdine P putida KT2440 specific [extracellular space] + H+ [periplasm] -> Ferrypyoverdine P putida KT2440 specific [periplasm] + H+ [cytosol]

6. Ferrypyoverdine  dissociation reduction  Pputida specific
   2 Ferrypyoverdine P putida KT2440 specific + Reduced pyrroloquinoline-quinone <-> 2 Fe2+ + 2 H+ + Pyrroloquinoline-quinone + 2 Pyoverdine P putida specific  (periplasm)

7. Pyoverdine export system
   ATP [cytosol] + H2O [cytosol] + Pyoverdine P putida specific [periplasm] -> ADP [cytosol] + H+ [cytosol] + Phosphate [cytosol] + Pyoverdine P putida specific [extracellular space]
   Genes: k141_20_28 and k141_70_6

8. Ferripyoverdine complex formation  P putida KT2440 specific
   Iron (Fe3+) + Pyoverdine P putida specific <-> Ferrypyoverdine P putida KT2440 specific  (extracellular space)
   Genes: none (spontaneous)

Genes: k141_25_17, k141_85_35, k141_20_28, k141_70_6